Glycine, serine and threonine metabolism in Desulfitobacterium dichloroeliminans LMG P-21439
Subsystem of KBase model GCF_000243135.2, a genome-scale metabolic model of Desulfitobacterium dichloroeliminans LMG P-21439. It holds 19 reactions and 24 genes.
The model file names no subsystems; reactions are grouped by the subsystem or pathway that their identifiers have in BiGG, VMH, KEGG or MetaCyc, so a group may be only a fragment of its pathway.

1. ATP:L-aspartate 4-phosphotransferase, EC 2.7.2.4
   ATP + L-Aspartate ⇌ ADP + 4-Phospho-L-aspartate  (cytosol)
   Genes: DESDI_RS10830 and DESDI_RS12350

2. L-Aspartate-4-semialdehyde:NADP+ oxidoreductase (phosphorylating), EC 1.2.1.11
   NADPH + H+ + 4-Phospho-L-aspartate → NADP + Phosphate + L-Aspartate4-semialdehyde  (cytosol)
   Genes: DESDI_RS12355

3. L-Homoserine:NAD+ oxidoreductase, EC 1.1.1.3
   NAD + L-Homoserine ⇌ NADH + H+ + L-Aspartate4-semialdehyde  (cytosol)
   Genes: DESDI_RS07800

4. L-Homoserine:NADP+ oxidoreductase, EC 1.1.1.3
   NADP + L-Homoserine ⇌ NADPH + H+ + L-Aspartate4-semialdehyde  (cytosol)
   Genes: DESDI_RS07800

5. ATP:(R)-glycerate 3-phosphotransferase, EC 2.7.1.31
   ATP + Glycerate ⇌ ADP + H+ + 3-Phosphoglycerate  (cytosol)
   Genes: DESDI_RS11045

6. 3-Phospho-D-glycerate:NAD+ 2-oxidoreductase, EC 1.1.1.95
   NAD + 3-Phosphoglycerate ⇌ NADH + H+ + 3-Phosphonooxypyruvate  (cytosol)
   Genes: DESDI_RS16085

7. 3-Phosphoserine:2-oxoglutarate aminotransferase, EC 2.6.1.52
   2-Oxoglutarate + phosphoserine ⇌ L-Glutamate + 3-Phosphonooxypyruvate  (cytosol)
   Genes: DESDI_RS16090

8. D-Glycerate:NADP+ 2-oxidoreductase, EC 1.1.1.79, 1.1.1.81
   NADP + Glycerate ⇌ NADPH + H+ + Hydroxypyruvate  (cytosol)
   Genes: DESDI_RS03865 and DESDI_RS09385 and DESDI_RS05135

9. D-Glycerate:NAD+ 2-oxidoreductase, EC 1.1.1.26, 1.1.1.29, 1.1.1.81
   NAD + Glycerate ⇌ NADH + H+ + Hydroxypyruvate  (cytosol)
   Genes: DESDI_RS03865 and DESDI_RS09385 and DESDI_RS05135

10. ATP:L-homoserine O-phosphotransferase, EC 2.7.1.39
   ATP + L-Homoserine ⇌ ADP + H+ + O-Phospho-L-homoserine  (cytosol)
   Genes: DESDI_RS07795

11. O-phospho-L-homoserine phosphate-lyase (adding water;L-threonine-forming), EC 4.2.3.1, 4.2.99.2
   H2O + O-Phospho-L-homoserine → Phosphate + L-Threonine  (cytosol)
   Genes: DESDI_RS10270

12. L-threonine ammonia-lyase (2-oxobutanoate-forming), EC 4.3.1.19
   L-Threonine → NH3 + 2-Oxobutyrate  (cytosol)
   Genes: DESDI_RS04120 or DESDI_RS03955

13. L-threonine acetaldehyde-lyase (glycine-forming), EC 4.1.2.5
   L-Threonine ⇌ Glycine + Acetaldehyde  (cytosol)
   Genes: DESDI_RS04125

14. 5,10-Methylenetetrahydrofolate:glycine hydroxymethyltransferase, EC 2.1.2.1
   H2O + Glycine + 5-10-Methylenetetrahydrofolate ⇌ L-Serine + Tetrahydrofolate  (cytosol)
   Genes: DESDI_RS16740

15. L-serine ammonia-lyase, EC 4.2.1.13, 4.3.1.17, 4.3.1.19
   L-Serine → NH3 + Pyruvate  (cytosol)
   Genes: DESDI_RS13145 and DESDI_RS13140

16. L-serine hydro-lyase [adding 1-C-(indol-3-yl)glycerol 3-phosphate; L-tryptophan and glyceraldehyde-3-phosphate-forming], EC 4.2.1.20
   L-Serine + Indoleglycerol phosphate → H2O + L-Tryptophan + Glyceraldehyde3-phosphate  (cytosol)
   Genes: DESDI_RS01445

17. S-aminomethyldihydrolipoylprotein:(6S)-tetrahydrofolate aminomethyltransferase (ammonia-forming), EC 2.1.2.10
   Tetrahydrofolate + S-Aminomethyldihydrolipoylprotein → NH3 + 5-10-Methylenetetrahydrofolate + Dihydrolipolprotein  (cytosol)
   Genes: DESDI_RS13435 and DESDI_RS13430

18. dihydrolipoylprotein:NAD+ oxidoreductase, EC 1.8.1.4
   NAD + Dihydrolipolprotein ⇌ NADH + H+ + Lipoylprotein  (cytosol)
   Genes: DESDI_RS13610 or DESDI_RS13430 or (DESDI_RS13425 and DESDI_RS13420 and DESDI_RS13430)

19. glycine:lipoylprotein oxidoreductase (decarboxylating and acceptor-aminomethylating), EC 1.4.4.2
   Glycine + H+ + Lipoylprotein → CO2 + S-Aminomethyldihydrolipoylprotein  (cytosol)
   Genes: DESDI_RS13420 or DESDI_RS13425

Genes: DESDI_RS13145, DESDI_RS13140, DESDI_RS13610, DESDI_RS13430, DESDI_RS13425, DESDI_RS13420, DESDI_RS10830, DESDI_RS12350, DESDI_RS11045, DESDI_RS16740, DESDI_RS07800, DESDI_RS12355, DESDI_RS04120, DESDI_RS03955, DESDI_RS03865, DESDI_RS09385, DESDI_RS05135, DESDI_RS07795, DESDI_RS10270, DESDI_RS16085, DESDI_RS13435, DESDI_RS04125, DESDI_RS01445, DESDI_RS16090